A KEGG organism pathway
Organism: Helicobacter pylori BM012S (Prokaryotes > Bacteria > Campylobacterota > Helicobacter)
Projected from a reference pathway through KEGG orthologs, so not all of it need apply to this organism.

## Genes
* U064_0929: Recombination inhibitory protein MutS2 [K07456]
* U064_1504: ATP-dependent DNA helicase UvrD/PcrA/Rep [K03657; EC 5.6.2.4]
* U064_0765: ATP-dependent DNA helicase UvrD/PcrA/Rep [K03657; EC 5.6.2.4]
* U064_0602: Exodeoxyribonuclease VII large subunit [K03601; EC 3.1.11.6]
* U064_1508: Exodeoxyribonuclease VII small subunit [K03602; EC 3.1.11.6]
* U064_1311: Single-stranded-DNA-specific exonuclease RecJ [K07462; EC 3.1.-.-]
* U064_0362: Single-stranded DNA-binding protein [K03111]
* U064_1486: DNA polymerase III alpha subunit [K02337; EC 2.7.7.7]
* U064_0811: DNA polymerase III beta subunit [K02338; EC 2.7.7.7]
* U064_1025: DNA polymerase III subunits gamma and tau [K02343; EC 2.7.7.7]
* U064_0360: hypothetical protein [K02340; EC 2.7.7.7]
* U064_0116: DNA poymerase III subunit delta' [K02341; EC 2.7.7.7]
* U064_1573: DNA polymerase III epsilon subunit [K02342; EC 2.7.7.7]
* U064_0923: DNA ligase [K01972; EC 6.5.1.2]
* U064_1195: DNA adenine methylase [K06223; EC 2.1.1.72]

Name of this pathway: Mismatch repair - Helicobacter pylori BM012S
KEGG pathway hez03430
Class: Genetic Information Processing > Replication and repair
